Empty model structure (CompBtBs/COBRAxy): ['Pyrimidine synthesis']
Organism: an organism or community that the file does not name
6 reactions and 3 genes.

- 2 ATPc + glutaminec + H2Oc + HCO3c => 2 ADPc + carbamoylphosphatec + glutamatec + 2 Hc + Pic in the cytosol. CAD1 (EC 6.3.5.5), encoded by CAD.
- aspartatec + carbamoylphosphatec <=> NcarbamoylLaspartatec + Hc + Pic in the cytosol. CAD2 (EC 2.1.3.2), encoded by CAD.
- NcarbamoylLaspartatec + Hc <=> Sdihydroorotatec + H2Oc in the cytosol. CAD3 (EC 3.5.2.3), encoded by CAD.
- Sdihydroorotatec [cytosol] + ubiquinonem [mitochondrium] <=> orotatec [cytosol] + ubiquinolm [mitochondrium]. DHODH, encoded by DHODH.
- orotatec + PRPPc <=> orotidine5phosphatec + Ppic in the cytosol. UMPS1 (EC 2.4.2.10), encoded by UMPS.
- Hc + orotidine5phosphatec => CO2c + UMPc in the cytosol. UMPS2 (EC 4.1.1.23), encoded by UMPS.

Genes: CAD, DHODH, UMPS